Generic genome-scale metabolic model of Homo sapiens (QuantitativeBiology/ai-hackathon-humangem): genome-scale metabolic model of Homo sapiens
File medium-20cc933a4b852b6a_human2-2.1.1_P1.xml.gz in the GitHub repository QuantitativeBiology/ai-hackathon-humangem.
note: Genome-scale metabolic models are valuable tools to study metabolism and provide a scaffold for the integrative analysis of omics data. This is the latest version of Human-GEM, which is a genome-scale metabolic model of a generic human cell. The objective of Human-GEM is to serve as a community model for enabling integrative and mechanistic studies of human metabolism.
release_status: release candidate (P1 per D11; built before T1)
model_id: medium-20cc933a4b852b6a
medium: M2(f=1) RPMI+testosterone
medium_source_tier: attribution:1
git_commit: b200324e1cd2eb5a760e6213f188eb33fa0dc7ac
input_shas: {"data/Human-GEM-main/data/metabolicTasks/metabolicTasks_Essential.txt": "d0c58503fc44d1eb49ea1b89f4cc90930a06bcd2c3972083c0986cfb126a0f18", "data/Human-GEM-main/model/Human-GEM.xml": "dc0efd8009a8b680bde7040440f2e3592027dd118833445092ebd8d7bc425ddf", "data/depmap/Model.csv": "65eb1895800e71a963a3ab56e5d08c8d006cb0d9e7aa68f7e34a3810a2a3cbc7", "results/m6/scores/line_assignment.tsv": "ab0faa7b5b4e8f2638fa814d20a967f53edde7b82baa792d1dd3f9807e734858", "results/m6/scores/w3_mev.tsv": "4fe6bb5a8dc5f4cb22319287ccb9749cf267674bc22f215240058f236331fefd", "results/m6/sweeps/catalog.tsv": "c7b906bf2b31340fcab1f5ac0510a2916bcaadc822383a0125911048721d9cb2", "results/m6/sweeps/ratio_r_human2.parquet": "6567160983d0f6d86eb3b365be7ac9278f868fe0e1959ccd040577d82a47753c", "results/w2/controls/line_sweeps.tsv": "404018a7ec576e3dcb1d0467f758dcf9653715e286636c5ee5119f5cb21af42e", "results/w2/floor/floor.tsv": "7f6f44ddbd1d82944560d7815f520bc904d41430d945d34d412e8da72434a4b2", "results/w2/floor/floor_mult.tsv": "c691d206f1c1b33ed5668b3e82b1ea71f10eee5f9927e2a7127300d4fbbc5e7b", "results/w2/floor/requirements.tsv": "8365032f180e4dd050ceeca50abae69f7211da5d52f5decb56c40dba2f5b74cc", "results/w2/ko/ratio_r_human2.parquet": "53b606cb2bd24f6e239e886a8858934c69a5f99b004541404db401fe423ae4a9", "results/w2/media_library/compositions.tsv": "1ae56834254ba1991d25461e1d950962e00f6cd23a5f2ce0c72832d2b2cd8326", "results/w2/media_library/exchange_map.tsv": "b38111abb246e55955b4ca6b65869a3d8e0d84136
repaired_reactions: none (generic parent; no context family, nothing pruned or re-opened)

The model has 12748 reactions, 8374 metabolites and 2870 genes. Metabolites by compartment: cytosol 3298, extracellular 1654, endoplasmic reticulum 968, mitochondria 931, peroxisome 502, lysosome 449, Golgi apparatus 358, nucleus 212, inner mitochondria 2.

Subsystems (reactions, genes):
- Transport reactions: 4018, 538
- Exchange/demand reactions: 1652, 0
- Drug metabolism: 572, 54
- Fatty acid oxidation: 437, 70
- Peptide metabolism: 251, 6
- Bile acid biosynthesis: 233, 87
- Formation and hydrolysis of cholesterol esters: 179, 4
- Leukotriene metabolism: 170, 180
- Isolated: 155, 509
- Phenylalanine, tyrosine and tryptophan biosynthesis: 155, 120
- Xenobiotics metabolism: 155, 106
- Arachidonic acid metabolism: 138, 105
- Carnitine shuttle (endoplasmic reticular): 131, 6
- Nucleotide metabolism: 125, 148
- Sphingolipid metabolism: 125, 118
- Carnitine shuttle (mitochondrial): 112, 7
- Purine metabolism: 109, 130
- Glycerophospholipid metabolism: 103, 108
- Arginine and proline metabolism: 98, 56
- N-glycan metabolism: 95, 69
- Retinol metabolism: 94, 122
- Inositol phosphate metabolism: 93, 99
- Steroid metabolism: 90, 62
- Miscellaneous: 81, 104
- Tyrosine metabolism: 77, 50
- Glycerolipid metabolism: 76, 64
- Keratan sulfate degradation: 76, 13
- Pyrimidine metabolism: 76, 63
- Fatty acid biosynthesis: 75, 26
- Omega-3 fatty acid metabolism: 74, 52
- Acyl-CoA hydrolysis: 68, 9
- Fatty acid activation (cytosolic): 67, 14
- Prostaglandin biosynthesis: 67, 48
- Estrogen metabolism: 66, 65
- Folate metabolism: 64, 18
- Glycine, serine and threonine metabolism: 60, 57
- Eicosanoid metabolism: 59, 41
- Omega-6 fatty acid metabolism: 59, 38
- Keratan sulfate biosynthesis: 59, 21
- Carnitine shuttle (cytosolic): 57, 3
- Beta oxidation of even-chain fatty acids (mitochondrial): 57, 15
- Fatty acid activation (endoplasmic reticular): 55, 10
- Cholesterol metabolism: 53, 30
- Valine, leucine, and isoleucine metabolism: 52, 57
- Glycosphingolipid biosynthesis-lacto and neolacto series: 51, 27
- Pool reactions: 48, 11
- Beta oxidation of even-chain fatty acids (peroxisomal): 48, 10
- Cysteine and methionine metabolism: 46, 42
- Blood group biosynthesis: 45, 20
- Chondroitin / heparan sulfate biosynthesis: 45, 43
- Chondroitin sulfate degradation: 44, 16
- Fatty acid metabolism: 44, 10
- Vitamin E metabolism: 43, 81
- Glycolysis / Gluconeogenesis: 43, 69
- Lysine metabolism: 42, 50
- Alanine, aspartate and glutamate metabolism: 42, 35
- Starch and sucrose metabolism: 38, 28
- Beta oxidation of odd-chain fatty acids (mitochondrial): 38, 11
- Beta oxidation of unsaturated fatty acids (n-9) (peroxisomal): 38, 9
- Amino sugar and nucleotide sugar metabolism: 38, 31
- Glycosphingolipid biosynthesis-ganglio series: 37, 25
- Nicotinate and nicotinamide metabolism: 36, 43
- Androgen metabolism: 36, 22
- Linoleate metabolism: 35, 59
- Protein degradation: 35, 18
- Tricarboxylic acid cycle and glyoxylate/dicarboxylate metabolism: 34, 44
- Bile acid recycling: 33, 16
- Pyruvate metabolism: 32, 44
- Fatty acid biosynthesis (even-chain): 32, 6
- Fatty acid biosynthesis (unsaturated): 32, 15
- Glycosylphosphatidylinositol (GPI)-anchor biosynthesis: 31, 27
- Heparan sulfate degradation: 30, 13
- Fatty acid biosynthesis (odd-chain): 29, 1
- Porphyrin metabolism: 28, 22
- Cholesterol biosynthesis 1 (Bloch pathway): 27, 19
- Biopterin metabolism: 27, 12
- Vitamin D metabolism: 26, 8
- Pentose phosphate pathway: 26, 25
- Propanoate metabolism: 25, 31
- Glycosphingolipid metabolism: 25, 60
- Pantothenate and CoA metabolism: 25, 13
- Protein assembly: 24, 13
- Fructose and mannose metabolism: 23, 27
- Metabolism of other amino acids: 23, 27
- Beta oxidation of poly-unsaturated fatty acids (mitochondrial): 22, 8
- Beta oxidation of unsaturated fatty acids (n-9) (mitochondrial): 21, 12
- Aminoacyl-tRNA biosynthesis: 21, 21
- Acylglycerides metabolism: 20, 37
- Phosphatidylinositol phosphate metabolism: 20, 21
- Fatty acid elongation (even-chain): 20, 15
- Beta oxidation of phytanic acid (peroxisomal): 20, 14
- Histidine metabolism: 20, 43
- Serotonin and melatonin biosynthesis: 20, 41
- Galactose metabolism: 19, 22
- O-glycan metabolism: 19, 31
- Terpenoid backbone biosynthesis: 18, 15
- Beta oxidation of di-unsaturated fatty acids (n-6) (peroxisomal): 18, 10
- Beta oxidation of di-unsaturated fatty acids (n-6) (mitochondrial): 18, 13
- Artificial reactions: 17, 0
- Tryptophan metabolism: 17, 21
- Beta oxidation of unsaturated fatty acids (n-7) (mitochondrial): 17, 12
- Glutathione metabolism: 17, 32
- Beta-alanine metabolism: 16, 18
- Ether lipid metabolism: 16, 42
- Cholesterol biosynthesis 3 (Kandustch-Russell pathway): 16, 9
- Pentose and glucuronate interconversions: 16, 10
- Ascorbate and aldarate metabolism: 15, 10
- Sulfur metabolism: 14, 25
- Beta oxidation of branched-chain fatty acids (mitochondrial): 13, 9
- Biotin metabolism: 12, 2
- Butanoate metabolism: 12, 16
- Fatty acid elongation (odd-chain): 12, 15
- Fatty acid desaturation (even-chain): 12, 5
- Dietary fiber binding: 12, 0
- Glycosphingolipid biosynthesis-globo series: 11, 14
- Glucocorticoid biosynthesis: 11, 8
- Vitamin B6 metabolism: 11, 7
- Ubiquinone synthesis: 10, 3
- Vitamin A metabolism: 10, 7
- ROS detoxification: 10, 4
- Oxidative phosphorylation: 10, 101
- C5-branched dibasic acid metabolism: 9, 6
- Carnitine shuttle (peroxisomal): 8, 6
- Beta oxidation of unsaturated fatty acids (n-7) (peroxisomal): 8, 9
- Protein modification: 8, 8
- Thiamine metabolism: 7, 6
- Riboflavin metabolism: 7, 9
- Phenylalanine metabolism: 6, 3
- Lipoic acid metabolism: 5, 11
- Cholesterol biosynthesis 2: 4, 3
- Ubiquinone and other terpenoid-quinone biosynthesis: 4, 1
- Heme degradation: 3, 3
- Vitamin B12 metabolism: 3, 2
- Alkaloids biosynthesis: 2, 0
- Vitamin C metabolism: 2, 3
- Fatty acid desaturation (odd-chain): 2, 2
- Vitamin B2 metabolism: 2, 2
- Hippurate metabolism: 2, 0
- octane oxidation: 2, 3
- Toluene degradation: 2, 1
- Insect hormone biosynthesis: 2, 1
- Urea cycle: 1, 0
- Beta oxidation of odd-chain fatty acids (peroxisomal): 1, 0
- Glyoxylate and dicarboxylate metabolism: 1, 2
- Triacylglycerol synthesis: 1, 0
- Fatty acid degradation: 1, 1

Biomass reaction alanine to biomass conversion: alanine [cytosol] + arginine [cytosol] + asparagine [cytosol] + aspartate [cytosol] + cholesterol [cytosol] + cholesterol-ester pool [endoplasmic reticulum] + CL pool [cytosol] + cofactors and vitamins [cytosol] + cysteine [cytosol] + DNA [nucleus] + DNA-5-methylcytosine [nucleus] + glutamate [cytosol] + glutamine [cytosol] + glycine [cytosol] + histidine [cytosol] + isoleucine [cytosol] + leucine [cytosol] + lipid droplet [cytosol] + lysine [cytosol] + methionine [cytosol] + phenylalanine [cytosol] + phosphatidate-LD-TAG pool [cytosol] + PI pool [cytosol] + proline [cytosol] + RNA [cytosol] + serine [cytosol] + SM pool [cytosol] + threonine [cytosol] + tryptophan [cytosol] + tyrosine [cytosol] + valine [cytosol] + glycogen [cytosol] => biomass [cytosol]

Biomass reaction Generic Human Biomass Reaction: 0.505626 alanine [cytosol] + 0.35926 arginine [cytosol] + 0.279425 asparagine [cytosol] + 0.352607 aspartate [cytosol] + 20.7045 ATP [cytosol] + 0.020401 cholesterol [cytosol] + 0.011658 CL pool [cytosol] + 0.039036 CTP [cytosol] + 0.046571 cysteine [cytosol] + 0.013183 dATP [nucleus] + 0.009442 dCTP [nucleus] + 0.009898 dGTP [nucleus] + 0.013091 dTTP [nucleus] + 0.275194 glucose-6-phosphate [cytosol] + 0.385872 glutamate [cytosol] + 0.325996 glutamine [cytosol] + 0.538891 glycine [cytosol] + 0.036117 GTP [cytosol] + 20.6508 H2O [cytosol] + 0.126406 histidine [cytosol] + 0.286078 isoleucine [cytosol] + 0.545544 leucine [cytosol] + 0.592114 lysine [cytosol] + 0.153018 methionine [cytosol] + 0.154463 PC-LD pool [cytosol] + 0.055374 PE-LD pool [cytosol] + 0.002914 PG-CL pool [cytosol] + 0.259466 phenylalanine [cytosol] + 0.023315 PI pool [cytosol] + 0.412484 proline [cytosol] + 0.005829 PS-LD pool [cytosol] + 0.392525 serine [cytosol] + 0.017486 SM pool [cytosol] + 0.31269 threonine [cytosol] + 0.013306 tryptophan [cytosol] + 0.159671 tyrosine [cytosol] + 0.053446 UTP [cytosol] + 0.352607 valine [cytosol] => 20.6508 ADP [cytosol] + 20.6508 H+ [cytosol] + 20.6508 Pi [cytosol] + biomass [cytosol]